Aminosugar metabolism in an organism or community that the file does not name
Subsystem of rBioNetDB (TheMEMOLab/SalmonMicrobialGenomeAtlas_SMGA), a genome-scale metabolic model of an organism or community that the file does not name. It holds 36 reactions.
The model file names no subsystems; reactions are grouped by the subsystem or pathway that their identifiers have in BiGG, VMH, KEGG or MetaCyc, so a group may be only a fragment of its pathway.

1. N-acetylgalactosamine kinase, EC 2.7.1.157, 2.7.1.162
   ATP C10H12N5O13P3 + N-Acetyl-D-galactosamine → H+ + ADP C10H12N5O10P2 + N-Acetyl-D-galactosamine 1-phosphate  (cytosol)

2. UDP-N-acetylgalactosamine diphosphorylase, EC 2.7.7.83
   H+ + UTP C9H11N2O15P3 + N-Acetyl-D-galactosamine 1-phosphate → Diphosphate + UDP-N-acetyl-D-galactosamine  (cytosol)

3. N-acetylgalactosamine kinase (ITP)
   N-Acetyl-D-galactosamine + ITP C10H11N4O14P3 → H+ + N-Acetyl-D-galactosamine 1-phosphate + IDP C10H11N4O11P2  (cytosol)

4. ACGALK3
   ATP C10H12N5O13P3 + N-Acetyl-D-galactosamine → H+ + ADP C10H12N5O10P2 + N Acetyl D galactosamine 6 phosphate C8H16NO9P  (cytosol)

5. AGDC2
   H2O + N Acetyl D galactosamine 6 phosphate C8H16NO9P → Acetate + D Galactosamine 6 phosphate C6H14NO8P  (cytosol)

6. GALAM6PDA
   H2O + D Galactosamine 6 phosphate C6H14NO8P → Ammonium + D-Tagatose 6-phosphate  (cytosol)

7. N-Acetylneuraminate 9-phosphate pyruvate-lyase (pyruvate-phosphorylating)
   H2O + Phosphoenolpyruvate + D-Mannose 6-phosphate → Phosphate + 2-keto-3-deoxy-D-glycero-D-galactononic acid 9-phosphate  (cytosol)

8. 2-keto-3deoxy-D-glycero-D-galactononic acid phosphohydrolase
   H2O + 2-keto-3-deoxy-D-glycero-D-galactononic acid 9-phosphate → Phosphate + 2-keto-3-deoxy-D-glycero-D-galactononic acid  (cytosol)

9. AGE
   naglsmn ⇌ namsmn  (cytosol)

10. AGPE
   namsmn6p ⇌ naglsmn6p  (cytosol)

11. CDPGHL
   CDP-glucose → H2O + cdpddg  (cytosol)

12. CHTNASE
   2 H2O + Chtn c → 3 N-Acetyl-D-glucosamine  (cytosol)

13. N-acetylglucosamine 2-epimerase, EC 5.1.3.8
   N-Acetyl-D-glucosamine ⇌ N-Acetyl-D-mannosamine  (cytosol)

14. ACNAMS
   H2O + Phosphoenolpyruvate + N-Acetyl-D-mannosamine → Phosphate + N-Acetylneuraminate  (cytosol)

15. CMPSAS
   N-Acetylneuraminate + CTP C9H12N3O14P3 → Diphosphate + CMP-N-acetylneuraminate  (cytosol)

16. NANAT
   Acetyl-CoA + N-Acetylneuraminate ⇌ CoA + ac4oacnam  (cytosol)

17. AMAPH
   Phosphate + N-Acetyl-D-mannosamine ⇌ H2O + N-Acetyl-D-mannosamine 6-phosphate  (cytosol)

18. N-Acetylneuraminate 9-phosphate pyruvate-lyase (pyruvate-phosphorylating), EC 2.5.1.57
   H2O + Phosphoenolpyruvate + N-Acetyl-D-mannosamine 6-phosphate → Phosphate + N-Acetylneuraminate 9-phosphate  (cytosol)

19. N-Acetylneuraminate 9-phosphate phosphohydrolase, EC 3.1.3.29
   H2O + N-Acetylneuraminate 9-phosphate → Phosphate + N-Acetylneuraminate  (cytosol)

20. UDP-N-acetyl-D-glucosamine 2-epimerase (Hydrolysis), EC 3.2.1.183, 5.1.3.14, 5.1.3.7
   H2O + UDP-N-acetyl-D-glucosamine ⇌ H+ + UDP C9H11N2O12P2 + N-Acetyl-D-mannosamine  (cytosol)

21. UACMAMAT
   Undecaprenyl diphospho N-acetyl-glucosamine + UDP-N-acetyl-D-mannosamine ⇌ H+ + UDP C9H11N2O12P2 + acbdma14gapuc  (cytosol)

22. ACGAMH
   H2O + N-Acetyl-D-glucosamine → Acetate + D-Glucosamine  (cytosol)

23. Hexokinase (D-glucosamine:ATP), EC 2.7.1.1, 2.7.1.8
   ATP C10H12N5O13P3 + D-Glucosamine → H+ + ADP C10H12N5O10P2 + D-Glucosamine 6-phosphate  (cytosol)

24. ACGAM6PSi
   Acetyl-CoA + D-Glucosamine 6-phosphate → H+ + CoA + N-Acetyl-D-glucosamine 6-phosphate  (cytosol)

25. Glycolysis / Glyconeogenesis EC:2.7.1.1
   ITP C10H11N4O14P3 + D-Glucosamine → H+ + IDP C10H11N4O11P2 + D-Glucosamine 6-phosphate  (cytosol)

26. Glycolysis / Glyconeogenesis EC:2.7.1.1
   D-Glucosamine + DATP C10H12N5O12P3 → H+ + D-Glucosamine 6-phosphate + DADP C10H12N5O9P2  (cytosol)

27. ACGAMPT
   ATP C10H12N5O13P3 + N-Acetyl-D-glucosamine ⇌ H+ + ADP C10H12N5O10P2 + N-Acetyl-D-glucosamine 1-phosphate  (cytosol)

28. Chitinase, extracellular
   2 H2O + Chtn c → 3 N-Acetyl-D-glucosamine  (extracellular space)

29. CMP sialic acid synthase, nuclear, EC 2.7.7.43
   N-Acetylneuraminate + CTP C9H12N3O14P3 → CMP-N-acetylneuraminate + Diphosphate  (compartment n)

30. HEX11
   ATP C10H12N5O13P3 + D Galactosamine C6H13NO5 → ADP C10H12N5O10P2 + D Galactosamine 6 phosphate C6H14NO8P  (cytosol)

31. GDP-L-fucose:NADP+ 4-oxidoreductase (3,5-epimerizing) Fructose and mannose metabolism EC:1.1.1.271
   H+ + NADH + GDP-4-dehydro-6-deoxy-D-mannose → NAD+ + GDP-L-fucose  (cytosol)

32. EC:3.2.1.14
   H2O + 2 Chtn c → 3 Chitobiose  (extracellular space)

33. UDP-N-acetylglucosamine 4-epimerase, EC 5.1.3.2, 5.1.3.7
   UDP-N-acetyl-D-glucosamine → UDP-N-acetyl-D-galactosamine  (cytosol)

34. UDP-N-acetylglucosamine 1-carboxyvinyltransferase, EC 2.5.1.7
   Phosphoenolpyruvate + UDP-N-acetyl-D-glucosamine ⇌ Phosphate + UDP-N-acetyl-3-O-(1-carboxyvinyl)-D-glucosamine  (cytosol)

35. UAGDP2
   H+ + UTP C9H11N2O15P3 + D-Glucosamine 1-phosphate → Diphosphate + UDP-glucosamine  (cytosol)

36. G4E
   UDP-glucosamine ⇌ udpgalsmn  (cytosol)